One subsystem of Lactobacillus salivarius DSM 20555 = ATCC 11741 (Tjmoutinho/Lactobacillus), a genome-scale metabolic model of Ligilactobacillus salivarius DSM 20555 = ATCC 11741: 3 reactions and 5 genes.
The model file names no subsystems; reactions are grouped by the subsystem or pathway that their identifiers have in BiGG, VMH, KEGG or MetaCyc, so a group may be only a fragment of its pathway.

1. glycerol:NAD+ 2-oxidoreductase, EC 1.1.1.6
   NAD + Glycerol ⇌ NADH + H+ + Glycerone  (cytosol)
   Genes: 1423799_._3_._peg_._1726 or 1423799_._3_._peg_._1726

2. ATP:glycerol 3-phosphotransferase, EC 2.7.1.30
   ATP + Glycerol ⇌ ADP + H+ + Glycerol-3-phosphate  (cytosol)
   Genes: 1423799_._3_._peg_._1807

3. Glycerol:NAD+ oxidoreductase, EC 1.1.1.-, 1.1.1.1, 1.1.1.21
   NAD + Glycerol ⇌ NADH + H+ + D-Glyceraldehyde  (cytosol)
   Genes: 1423799_._3_._peg_._1944 or 1423799_._3_._peg_._507 or 1423799_._3_._peg_._699

Subsystem: Glycerolipid metabolism